Streptomycin biosynthesis in Schleiferilactobacillus perolens DSM 12744
Subsystem of Lactobacillus perolens DSM 12744 (Tjmoutinho/Lactobacillus), a genome-scale metabolic model of Schleiferilactobacillus perolens DSM 12744. It holds 4 reactions and 4 genes.
The model file names no subsystems; reactions are grouped by the subsystem or pathway that their identifiers have in BiGG, VMH, KEGG or MetaCyc, so a group may be only a fragment of its pathway.

reaction | equation | compartment | EC | gene rule | PMID
rxn01997_c: dTDPglucose 4,6-hydro-lyase | dTDPglucose -> H2O + dTDP-4-oxo-6-deoxy-D-glucose | cytosol | 4.2.1.46 | 1423792_._3_._peg_._1881 | -
rxn00883_c: 1D-myo-Inositol 3-phosphate phosphohydrolase | H2O + Inositol 3-phosphate -> Phosphate + L-Inositol | cytosol | 3.1.3.25 | 1423792_._3_._peg_._1366 | -
rxn01593_c: ATP:streptomycin 6-phosphotransferase | ATP + Streptomycin <-> ADP + Streptomycin 6-phosphate | cytosol | 2.7.1.72 | 1423792_._3_._peg_._1261 | -
rxn00216_c: ATP:D-glucose 6-phosphotransferase | ATP + D-Glucose <-> ADP + H+ + D-glucose-6-phosphate | cytosol | 2.7.1.1, 2.7.1.2 | 1423792_._3_._peg_._2497 | -